Path2Models BMID000000141977: Taurine and hypotaurine metabolism
Organism: Xylella fastidiosa (strain 9a5c)
3 reactions and 5 genes.
The model assigns no subsystems; reactions are grouped by the KEGG pathway of their KEGG reaction, so a group may be only a fragment of its pathway. Arrows are two-way because the pipeline did not curate directions.

- H2O + NAD(+) + L-glutamate <-> H(+) + NADH(2-) + NH4(+) + 2-oxoglutarate in the intracellular. L-glutamate:NAD+ oxidoreductase (deaminating) (EC 1.4.1.2, 1.4.1.3, 1.4.1.4), encoded by XF2091 or XF2709 or XF2710.
- H2O + L-alanine zwitterion + NAD(+) <-> H(+) + NADH(2-) + NH4(+) + pyruvate in the intracellular. L-Alanine:NAD+ oxidoreductase (deaminating) (EC 1.4.1.1), encoded by XF2396.
- taurine + (5-L-Glutamyl)-peptide <-> a peptide + 5-Glutamyl-taurine in the intracellular. (5-L-glutamyl)-peptide:taurine 5-glutamyltransferase (EC 2.3.2.2), encoded by XF0984.

Genes: XF2091, XF2709, XF2710, XF0984, XF2396